Folate metabolism in Homo sapiens
Subsystem of model_modified (SysBioChalmers/EnzymeConstrained_humanModels), a genome-scale metabolic model of Homo sapiens. It holds 61 reactions and 20 genes.

reaction | equation | compartment | EC | gene rule | PMID
HMR_3925 | dihydrobiopterin + H+ + NADH ⇌ NAD+ + tetrahydrobiopterin | cytosol | 1.5.1.34 | QDPR | 7317032
HMR_4654 | folate + NADH ⇌ dihydrofolate + NAD+ | cytosol | 1.5.1.3 | DHFR2 or DHFR | 15153070, 1631094, 6882460
HMR_4332 | dihydrofolate + H+ + NADH ⇌ NAD+ + THF | cytosol | 1.5.1.3 | DHFR2 or DHFR | 15153070, 1631094, 6882460
HMR_4333 | dihydrofolate + H+ + NADPH ⇌ NADP+ + THF | cytosol | 1.5.1.3 | DHFR2 or DHFR | 15153070, 16171773, 1631094, 6882460, 962851
HMR_4338 | ATP + formate + THF → 10-formyl-THF + ADP + Pi | cytosol | 3.5.4.9, 6.3.4.3 | MTHFD1 | 12024029, 16171773, 3053686
HMR_4503 | 10-formyl-THF + H+ ⇌ 5,10-methenyl-THF + H2O | cytosol | 3.5.4.9 | MTHFD1 | 12937168, 16171773, 3053686
HMR_4442 | 5,10-methenyl-THF + NADPH ⇌ 5,10-methylene-THF + NADP+ | cytosol | 1.5.1.5 | MTHFD1 | 12937168, 14597174, 15033905, 16171773, 23838, 3053686, 8218174
HMR_4446 | 5,10-methylene-THF + 2 H+ + NADPH → 5-methyl-THF + NADP+ | cytosol | 1.5.1.20 | MTHFR | 7920641
HMR_4448 | 5,10-methylene-THF + 2 H+ + NADH → 5-methyl-THF + NAD+ | cytosol | 1.5.1.20 | MTHFR | 1119805, 2383427
HMR_8144 | 5,10-methenyl-THF + NADH ⇌ 5,10-methylene-THF + NAD+ | cytosol | 1.5.1.5 | MTHFD1 | -
HMR_7908 | 10-formyl-THF + 4 ATP + 4 glutamate → 10-formyl-THF-glu(5) + 4 ADP + 4 H+ + 4 Pi | cytosol | 6.3.2.17 | FPGS | -
HMR_7910 | 10-formyl-THF-glu(5) + ATP + glutamate → 10-formyl-THF-glu(6) + ADP + H+ + Pi | cytosol | 6.3.2.17 | FPGS | -
HMR_7912 | 10-formyl-THF-glu(6) + ATP + glutamate → 10-formyl-THF-glu(7) + ADP + H+ + Pi | cytosol | 6.3.2.17 | FPGS | -
HMR_4336 | 10-formyl-THF + H2O + NADP+ → CO2 + H+ + NADPH + THF | cytosol | 1.5.1.6 | ALDH1L1 | 10204077, 12065246, 2733692, 3196754
HMR_8108 | 4 ATP + 4 glutamate + THF → 4 ADP + 4 H+ + pentaglutamyl-folate(THF) + 4 Pi | cytosol | 6.3.2.17 | FPGS | -
HMR_8109 | ATP + glutamate + pentaglutamyl-folate(THF) → ADP + H+ + hexaglutamyl-folate(THF) + Pi | cytosol | 6.3.2.17 | FPGS | -
HMR_8110 | ATP + glutamate + hexaglutamyl-folate(THF) → ADP + H+ + heptaglutamyl-folate(THF) + Pi | cytosol | 6.3.2.17 | FPGS | -
HMR_4655 | folate + NADPH ⇌ dihydrofolate + NADP+ | cytosol | 1.5.1.3 | DHFR2 or DHFR | 15153070, 16171773, 1631094, 4396284, 6882460, 962851
HMR_8105 | 4 ATP + dihydrofolate + 4 glutamate → 4 ADP + 4 H+ + pentaglutamyl-folate(DHF) + 4 Pi | cytosol | 6.3.2.17 | FPGS | -
HMR_8106 | ATP + glutamate + pentaglutamyl-folate(DHF) → ADP + H+ + hexaglutamyl-folate(DHF) + Pi | cytosol | 6.3.2.17 | FPGS | -
HMR_8107 | ATP + glutamate + hexaglutamyl-folate(DHF) → ADP + H+ + heptaglutamyl-folate(DHF) + Pi | cytosol | 6.3.2.17 | FPGS | -
HMR_4656 | folate + NADPH → dihydrofolate + NADP+ | mitochondria | 1.5.1.3 | DHFR2 or DHFR | 15153070, 16171773, 1631094, 4396284, 6882460, 962851
HMR_4335 | dihydrofolate + H+ + NADPH ⇌ NADP+ + THF | mitochondria | 1.5.1.3 | DHFR2 or DHFR | 15153070, 16171773, 1631094, 6882460, 962851
HMR_4340 | ATP + formate + THF → 10-formyl-THF + ADP + Pi | mitochondria | 3.5.4.9, 6.3.4.3 | MTHFD2 or MTHFD1L or MTHFD2L | 12024029, 16171773, 3053686
HMR_4505 | 10-formyl-THF + H+ ⇌ 5,10-methenyl-THF + H2O | mitochondria | 3.5.4.9 | MTHFD2 or MTHFD1L or MTHFD2L | 12937168, 16171773, 3053686
HMR_4440 | 5,10-methenyl-THF + NADH ⇌ 5,10-methylene-THF + NAD+ | mitochondria | 1.5.1.15 | MTHFD2 or PRPF31 or MTHFD2L | 12024029, 1392622, 16171773, 3258307, 8218174
HMR_4444 | 5,10-methenyl-THF + NADPH ⇌ 5,10-methylene-THF + NADP+ | mitochondria | 1.5.1.5 | MTHFD2 or MTHFD1 or MTHFD1L | 12937168, 14597174, 15033905, 16171773, 23838, 3053686, 8218174
HMR_4665 | 5,10-methenyl-THF + H2O → 5-formyl-THF + H+ | mitochondria | 2.1.2.10 | DLD and GCSH and AMT and GLDC | 7916605
HMR_4666 | 5-formyl-THF + ATP → 5,10-methenyl-THF + ADP + Pi | mitochondria | 6.3.3.2 | MTHFS | 12207015, 12764149, 8522195
HMR_7909 | 10-formyl-THF + 4 ATP + 4 glutamate → 10-formyl-THF-glu(5) + 4 ADP + 4 H+ + 4 Pi | mitochondria | 6.3.2.17 | FPGS | -
HMR_7911 | 10-formyl-THF-glu(5) + ATP + glutamate → 10-formyl-THF-glu(6) + ADP + H+ + Pi | mitochondria | 6.3.2.17 | FPGS | -
HMR_7913 | 10-formyl-THF-glu(6) + ATP + glutamate → 10-formyl-THF-glu(7) + ADP + H+ + Pi | mitochondria | 6.3.2.17 | FPGS | -
HMR_8115 | 4 ATP + 4 glutamate + THF → 4 ADP + 4 H+ + pentaglutamyl-folate(THF) + 4 Pi | mitochondria | 6.3.2.17 | FPGS | -
HMR_8116 | ATP + glutamate + pentaglutamyl-folate(THF) → ADP + H+ + hexaglutamyl-folate(THF) + Pi | mitochondria | 6.3.2.17 | FPGS | -
HMR_8117 | ATP + glutamate + hexaglutamyl-folate(THF) → ADP + H+ + heptaglutamyl-folate(THF) + Pi | mitochondria | 6.3.2.17 | FPGS | -
HMR_8112 | 4 ATP + dihydrofolate + 4 glutamate → 4 ADP + 4 H+ + pentaglutamyl-folate(DHF) + 4 Pi | mitochondria | 6.3.2.17 | FPGS | -
HMR_8113 | ATP + glutamate + pentaglutamyl-folate(DHF) → ADP + H+ + hexaglutamyl-folate(DHF) + Pi | mitochondria | 6.3.2.17 | FPGS | -
HMR_8114 | ATP + glutamate + hexaglutamyl-folate(DHF) → ADP + H+ + heptaglutamyl-folate(DHF) + Pi | mitochondria | 6.3.2.17 | FPGS | -
HMR_7145 | GTP + H2O → cPMP + PPi | cytosol | 4.1.99.18 | MOCS1 | -
HMR_7146 | cPMP + 2 PAPS → molybdopterin + 2 PAP | cytosol | - | MOCS2 | -
HMR_7147 | ATP + H+ + molybdopterin → adenylated molybdopterin + PPi | cytosol | 2.7.7.75 | GPHN | -
HMR_7922 | 10-formyl-THF-glu(7) + H2O → 10-formyl-THF-glu(6) + glutamate | extracellular | 3.4.19.9 | GGH | -
HMR_7921 | 10-formyl-THF-glu(6) + H2O → 10-formyl-THF-glu(5) + glutamate | extracellular | 3.4.19.9 | GGH | -
HMR_7920 | 10-formyl-THF-glu(5) + 4 H2O → 10-formyl-THF + 4 glutamate | extracellular | 3.4.19.9 | GGH | -
HMR_7925 | 10-formyl-THF-glu(7) + H2O → 10-formyl-THF-glu(6) + glutamate | lysosome | 3.4.19.9 | GGH | -
HMR_7919 | 10-formyl-THF-glu(6) + H2O → 10-formyl-THF-glu(5) + glutamate | lysosome | 3.4.19.9 | GGH | -
HMR_7916 | 10-formyl-THF-glu(5) + 4 H2O → 10-formyl-THF + 4 glutamate | lysosome | 3.4.19.9 | GGH | -
HMR_8139 | H2O + heptaglutamyl-folate(DHF) → glutamate + hexaglutamyl-folate(DHF) | extracellular | 3.4.19.9 | GGH | -
HMR_8135 | H2O + hexaglutamyl-folate(DHF) → glutamate + pentaglutamyl-folate(DHF) | extracellular | 3.4.19.9 | GGH | -
HMR_8129 | 4 H2O + pentaglutamyl-folate(DHF) → dihydrofolate + 4 glutamate | extracellular | 3.4.19.9 | GGH | -
HMR_8140 | H2O + heptaglutamyl-folate(DHF) → glutamate + hexaglutamyl-folate(DHF) | lysosome | 3.4.19.9 | GGH | -
HMR_8136 | H2O + hexaglutamyl-folate(DHF) → glutamate + pentaglutamyl-folate(DHF) | lysosome | 3.4.19.9 | GGH | -
HMR_8130 | 4 H2O + pentaglutamyl-folate(DHF) → dihydrofolate + 4 glutamate | lysosome | 3.4.19.9 | GGH | -
HMR_8141 | H2O + heptaglutamyl-folate(THF) → glutamate + hexaglutamyl-folate(THF) | extracellular | 3.4.19.9 | GGH | -
HMR_8137 | H2O + hexaglutamyl-folate(THF) → glutamate + pentaglutamyl-folate(THF) | extracellular | 3.4.19.9 | GGH | -
HMR_8132 | 4 H2O + pentaglutamyl-folate(THF) → 4 glutamate + THF | extracellular | 3.4.19.9 | GGH | -
HMR_8142 | H2O + heptaglutamyl-folate(THF) → glutamate + hexaglutamyl-folate(THF) | lysosome | 3.4.19.9 | GGH | -
HMR_8138 | H2O + hexaglutamyl-folate(THF) → glutamate + pentaglutamyl-folate(THF) | lysosome | 3.4.19.9 | GGH | -
HMR_8133 | 4 H2O + pentaglutamyl-folate(THF) → 4 glutamate + THF | lysosome | 3.4.19.9 | GGH | -
HMR_8143 | 5-formyl-THF + ATP → 5,10-methenyl-THF + ADP + Pi | cytosol | 6.3.3.2 | MTHFS | -
HMR_8758 | formate + NAD+ → CO2 + NADH | cytosol | 1.5.1.6 | ALDH1L1 | -

Genes: QDPR, DHFR2, DHFR, MTHFD1, MTHFD2, MTHFD1L, MTHFD2L, PRPF31, MTHFR, DLD, GCSH, AMT, GLDC, MTHFS, MOCS1, MOCS2, GPHN, FPGS, GGH, ALDH1L1